Glycolysis / Gluconeogenesis in Roseiflexus sp. (strain RS-1)
Subsystem of Path2Models BMID000000140693, a genome-scale metabolic model of Roseiflexus sp. (strain RS-1). It holds 44 reactions and 101 genes.
The model assigns no subsystems; reactions are grouped by the KEGG pathway of their KEGG reaction, so a group may be only a fragment of its pathway. Arrows are two-way because the pipeline did not curate directions.

1. D-fructose-1,6-bisphosphate D-glyceraldehyde-3-phosphate-lyase (glycerone-phosphate-forming), EC 4.1.2.13
   D-fructofuranose 1,6-bisphosphate(4-) <-> D-glyceraldehyde 3-phosphate + glycerone phosphate  (intracellular)
   Genes: RoseRS_2049

2. D-glyceraldehyde-3-phosphate:NAD+ oxidoreductase (phosphorylating), EC 1.2.1.12, 1.2.1.13, 1.2.1.59
   H(+) + NADH(2-) + 3-phosphonato-D-glyceroyl phosphate(4-) <-> D-glyceraldehyde 3-phosphate + NAD(+) + phosphate  (intracellular)
   Genes: RoseRS_0387 or RoseRS_1226 or RoseRS_1851 or MetaCyc_GH5Z_389_MONOMER or MetaCyc_GH5Z_1245_MONOMER or MetaCyc_GH5Z_1878_MONOMER

3. D-glyceraldehyde-3-phosphate aldose-ketose-isomerase, EC 5.3.1.1
   glycerone phosphate <-> D-glyceraldehyde 3-phosphate  (intracellular)
   Genes: RoseRS_3813 or MetaCyc_GH5Z_3862_MONOMER

4. D-glyceraldehyde-3-phosphate:ferredoxin oxidoreductase, EC 1.2.7.5, 1.2.7.6
   2 H(+) + 3-phospho-D-glycerate + 2 reduced ferredoxin <-> 2 oxidized ferredoxin + H2O + D-glyceraldehyde 3-phosphate  (intracellular)
   Genes: RoseRS_4359

5. D-glyceraldehyde-3-phosphate:NADP+ oxidoreductase (phosphorylating), EC 1.2.1.13, 1.2.1.59
   H(+) + 3-phosphonato-D-glyceroyl phosphate(4-) + NADPH <-> NADP(+) + D-glyceraldehyde 3-phosphate + phosphate  (intracellular)
   Genes: RoseRS_0387 or RoseRS_1226 or RoseRS_1851

6. D-glyceraldehyde 3-phosphate:NADP+ oxidoreductase, EC 1.2.1.9
   H2O + NADP(+) + D-glyceraldehyde 3-phosphate <-> 2 H(+) + 3-phospho-D-glycerate + NADPH  (intracellular)
   Genes: RoseRS_4359

7. 2-Phospho-D-glycerate 2,3-phosphomutase, EC 5.4.2.1, 5.4.2.4
   3-phospho-D-glycerate <-> 2-phospho-D-glycerate  (intracellular)
   Genes: RoseRS_0008 or RoseRS_0822 or RoseRS_1012 or RoseRS_1599 or RoseRS_1699 or RoseRS_4586 or MetaCyc_GH5Z_8_MONOMER or MetaCyc_GH5Z_247_MONOMER or MetaCyc_GH5Z_1025_MONOMER or MetaCyc_GH5Z_1621_MONOMER or MetaCyc_GH5Z_1723_MONOMER or MetaCyc_GH5Z_4640_MONOMER or MetaCyc_GH5Z_832_MONOMER

8. 2-phospho-D-glycerate hydro-lyase (phosphoenolpyruvate-forming), EC 4.2.1.11
   H2O + phosphoenolpyruvate <-> 2-phospho-D-glycerate  (intracellular)
   Genes: RoseRS_4532 or MetaCyc_GH5Z_4585_MONOMER

9. ATP:3-phospho-D-glycerate 1-phosphotransferase, EC 2.7.2.3
   3-phosphonato-D-glyceroyl phosphate(4-) + ADP <-> 3-phospho-D-glycerate + ATP  (intracellular)
   Genes: RoseRS_1473 or MetaCyc_GH5Z_1495_MONOMER

10. Acetaldehyde:NADP+ oxidoreductase, EC 1.2.1.3, 1.2.1.4, 1.2.1.5
   H2O + NADP(+) + acetaldehyde <-> 2 H(+) + acetate + NADPH  (intracellular)
   Genes: RoseRS_0265 or RoseRS_0829

11. Acetaldehyde:NAD+ oxidoreductase, EC 1.17.1.4, 1.2.1.18, 1.2.1.19, 1.2.1.21, 1.2.1.22, 1.2.1.24, 1.2.1.28, 1.2.1.3, 1.2.1.31, 1.2.1.32, 1.2.1.36, 1.2.1.39, 1.2.1.41, 1.2.1.46, 1.2.1.47, 1.2.1.48, 1.2.1.5, 1.2.1.69, 1.2.1.8, 1.5.1.12
   H2O + acetaldehyde + NAD(+) <-> 2 H(+) + NADH(2-) + acetate  (intracellular)
   Genes: RoseRS_0265 or RoseRS_0829 or MetaCyc_GH5Z_840_MONOMER or MetaCyc_GH5Z_2613_MONOMER or MetaCyc_GH5Z_3242_MONOMER or MetaCyc_GH5Z_3534_MONOMER or MetaCyc_GH5Z_4245_MONOMER

12. Acetate:CoA ligase (AMP-forming), EC 6.2.1.1
   diphosphate(3-) + AMP + acetyl-CoA(4-) <-> CoA + acetate + ATP  (intracellular)
   Genes: RoseRS_2003 or RoseRS_2004 or MetaCyc_GH5Z_2032_MONOMER or MetaCyc_GH5Z_2033_MONOMER or MetaCyc_GH5Z_1982_MONOMER

13. Acetate:CoA ligase (ADP-forming), EC 6.2.1.13
   CoA + acetate + ATP <-> acetyl-CoA(4-) + ADP + phosphate  (intracellular)
   Genes: RoseRS_2003 or RoseRS_2004 or MetaCyc_GH5Z_4587_MONOMER

14. acetyl-CoA:enzyme N6-(dihydrolipoyl)lysine S-acetyltransferase, EC 2.3.1.12
   dihydrolipoylprotein + acetyl-CoA(4-) <-> CoA + [Dihydrolipoyllysine-residue acetyltransferase] S-acetyldihydrolipoyllysine  (intracellular)
   Genes: RoseRS_1726 or RoseRS_1727 or RoseRS_1728 or RoseRS_2952 or RoseRS_3003

15. R03270, EC 1.2.4.1
   H(+) + [Dihydrolipoyllysine-residue acetyltransferase] S-acetyldihydrolipoyllysine + Thiamine diphosphate <-> 2-Hydroxyethyl-ThPP + Enzyme N6-(lipoyl)lysine  (intracellular)
   Genes: RoseRS_1727 or RoseRS_1728 or RoseRS_2952 or RoseRS_1726 or RoseRS_3003

16. pyruvate:thiamin diphosphate acetaldehydetransferase (decarboxylating), EC 1.2.4.1, 2.2.1.6, 4.1.1.1
   H(+) + H(+) + pyruvate + Thiamine diphosphate <-> CO(2) + 2-Hydroxyethyl-ThPP  (intracellular)
   Genes: RoseRS_1727 or RoseRS_1728 or RoseRS_2952 or RoseRS_0954 or RoseRS_1967 or RoseRS_1968 or RoseRS_1726 or RoseRS_3003 or MetaCyc_GH5Z_1752_MONOMER or MetaCyc_GH5Z_2451_MONOMER

17. GTP:oxaloacetate carboxy-lyase (adding GTP;phosphoenolpyruvate-forming), EC 4.1.1.32
   H(+) + oxaloacetate + GTP <-> CO(2) + GDP(2-) + phosphoenolpyruvate  (intracellular)
   Genes: RoseRS_2496 or RoseRS_2753 or RoseRS_3110 or MetaCyc_GH5Z_2532_MONOMER

18. ITP:oxaloacetate carboxy-lyase (adding ITP; phosphoenolpyruvate-forming), EC 4.1.1.32, 4.1.1.49
   H(+) + CO(2) + phosphoenolpyruvate + IDP <-> ITP(3-) + oxaloacetate  (intracellular)
   Genes: RoseRS_2496 or RoseRS_2753 or RoseRS_3110

19. ATP:oxaloacetate carboxy-lyase (transphosphorylating;phosphoenolpyruvate-forming), EC 4.1.1.49
   CO(2) + ADP + phosphoenolpyruvate <-> ATP + oxaloacetate  (intracellular)
   Genes: RoseRS_2496 or RoseRS_2753 or RoseRS_3110

20. pyruvate:ferredoxin 2-oxidoreductase (CoA-acetylating), EC 1.2.7.-, 1.2.7.1
   H(+) + CO(2) + reduced ferredoxin + acetyl-CoA(4-) <-> CoA + oxidized ferredoxin + pyruvate  (intracellular)
   Genes: RoseRS_1213 or RoseRS_1726 or RoseRS_1727 or RoseRS_1728 or RoseRS_2952 or RoseRS_3003 or MetaCyc_GH5Z_1387_MONOMER

21. ATP:pyruvate 2-O-phosphotransferase, EC 2.7.1.40
   pyruvate + ATP <-> H(+) + ADP + phosphoenolpyruvate  (intracellular)
   Genes: RoseRS_1428 or RoseRS_0772 or MetaCyc_GH5Z_1449_MONOMER

22. (S)-Lactate:NAD+ oxidoreductase, EC 1.1.1.27
   H(+) + NADH(2-) + pyruvate <-> (S)-lactate + NAD(+)  (intracellular)
   Genes: MetaCyc_GH5Z_255_MONOMER

23. ethanol:NAD+ oxidoreductase, EC 1.1.1.1, 1.1.1.6, 1.1.1.71, 1.1.1.78
   H(+) + NADH(2-) + acetaldehyde <-> ethanol + NAD(+)  (intracellular)
   Genes: RoseRS_0752 or RoseRS_3921 or MetaCyc_GH5Z_758_MONOMER or MetaCyc_GH5Z_1506_MONOMER or MetaCyc_GH5Z_2672_MONOMER or MetaCyc_GH5Z_3243_MONOMER or MetaCyc_GH5Z_3303_MONOMER or MetaCyc_GH5Z_3794_MONOMER or MetaCyc_GH5Z_3971_MONOMER or MetaCyc_GH5Z_4507_MONOMER

24. Ethanol:NADP+ oxidoreductase, EC 1.1.1.1, 1.1.1.184, 1.1.1.191, 1.1.1.2, 1.1.1.21, 1.1.1.215, 1.1.1.263, 1.1.1.265, 1.1.1.283, 1.1.1.71, 1.1.1.72, 1.1.1.79, 1.1.1.91
   H(+) + NADPH + acetaldehyde <-> ethanol + NADP(+)  (intracellular)
   Genes: RoseRS_0752 or RoseRS_3921

25. ethanol:cytochrome c oxidoreductase, EC 1.1.2.8
   2 H(+) + 2 ferrocytochrome c + acetaldehyde <-> 2 ferricytochrome c + ethanol  (intracellular)
   Genes: RoseRS_0752 or RoseRS_3921

26. ethanol:cytochrome c oxidoreductase, EC 1.1.2.7
   2 H(+) + 2 a reduced cytochrome cL + acetaldehyde <-> ethanol + 2 Cytochrome cL  (intracellular)
   Genes: RoseRS_0752 or RoseRS_3921

27. enzyme N6-(dihydrolipoyl)lysine:NAD+ oxidoreductase, EC 1.8.1.4
   H(+) + NADH(2-) + Enzyme N6-(lipoyl)lysine <-> dihydrolipoylprotein + NAD(+)  (intracellular)
   Genes: RoseRS_3003 or RoseRS_1368 or RoseRS_1369 or RoseRS_1370 or RoseRS_1371 or RoseRS_1551 or RoseRS_1552 or RoseRS_1675 or RoseRS_3396 or RoseRS_3397 or RoseRS_2415 or RoseRS_2416 or RoseRS_1726 or RoseRS_1727 or RoseRS_1728 or RoseRS_2952

28. ATP:D-fructose-6-phosphate 1-phosphotransferase, EC 2.7.1.11
   H(+) + D-fructofuranose 1,6-bisphosphate(4-) + ADP <-> ATP + beta-D-fructofuranose 6-phosphate(2-)  (intracellular)
   Genes: RoseRS_1829 or RoseRS_1831 or RoseRS_2734 or RoseRS_2049 or RoseRS_4129 or RoseRS_4187 or MetaCyc_GH5Z_1855_MONOMER or MetaCyc_GH5Z_1857_MONOMER or MetaCyc_GH5Z_2770_MONOMER

29. D-Fructose-1,6-bisphosphate 1-phosphohydrolase, EC 3.1.3.11
   H2O + D-fructofuranose 1,6-bisphosphate(4-) <-> beta-D-fructofuranose 6-phosphate(2-) + phosphate  (intracellular)
   Genes: RoseRS_2049 or RoseRS_4129 or RoseRS_4187 or RoseRS_1829 or RoseRS_1831 or RoseRS_2734 or MetaCyc_GH5Z_4181_MONOMER or MetaCyc_GH5Z_4239_MONOMER

30. alpha-D-Glucose 6-phosphate ketol-isomerase, EC 5.3.1.9
   beta-D-fructofuranose 6-phosphate(2-) <-> alpha-D-glucose 6-phosphate(2-)  (intracellular)
   Genes: RoseRS_4356 or MetaCyc_GH5Z_4408_MONOMER

31. alpha-D-Glucose 6-phosphate ketol-isomerase, EC 5.1.3.15, 5.3.1.9
   alpha-D-glucose 6-phosphate(2-) <-> beta-D-glucose 6-phosphate(2-)  (intracellular)
   Genes: RoseRS_4356

32. D-glucose-6-phosphate aldose-ketose-isomerase, EC 5.3.1.9
   beta-D-fructofuranose 6-phosphate(2-) <-> beta-D-glucose 6-phosphate(2-)  (intracellular)
   Genes: RoseRS_4356 or MetaCyc_GH5Z_4408_MONOMER

33. ATP:beta-D-glucose 6-phosphotransferase, EC 2.7.1.1, 2.7.1.2
   H(+) + beta-D-glucose 6-phosphate(2-) + ADP <-> beta-D-glucose + ATP  (intracellular)
   Genes: RoseRS_0099 or RoseRS_2512 or RoseRS_3170

34. D-glucose 1-epimerase, EC 5.1.3.3
   beta-D-glucose <-> alpha-D-glucose  (intracellular)
   Genes: RoseRS_2311 or MetaCyc_GH5Z_2345_MONOMER

35. ATP:alpha-D-glucose 6-phosphotransferase, EC 2.7.1.1, 2.7.1.2
   H(+) + alpha-D-glucose 6-phosphate(2-) + ADP <-> ATP + alpha-D-glucose  (intracellular)
   Genes: RoseRS_0099 or RoseRS_2512 or RoseRS_3170

36. alpha-D-Glucose 6-phosphate phosphohydrolase, EC 3.1.3.9
   H2O + alpha-D-glucose 6-phosphate(2-) <-> phosphate + alpha-D-glucose  (intracellular)
   Genes: RoseRS_0099 or RoseRS_2512 or RoseRS_3170

37. Polyphosphate:D-glucose 6-phosphotransferase, EC 2.7.1.63
   an oligophosphate + alpha-D-glucose <-> an oligophosphate + alpha-D-glucose 6-phosphate(2-)  (intracellular)
   Genes: RoseRS_0099 or RoseRS_2512 or RoseRS_3170

38. Polyphosphate:D-glucose 6-phosphotransferase, EC 2.7.1.63
   beta-D-glucose + an oligophosphate <-> an oligophosphate + beta-D-glucose 6-phosphate(2-)  (intracellular)
   Genes: RoseRS_0099 or RoseRS_2512 or RoseRS_3170

39. Arbutin 6-phosphate glucohydrolase, EC 3.2.1.86
   H2O + arbutin 6-phosphate <-> hydroquinone + beta-D-glucose 6-phosphate(2-)  (intracellular)
   Genes: RoseRS_4113

40. Salicin 6-phosphate glucohydrolase, EC 3.2.1.86
   H2O + salicin-6-phosphate <-> salicyl alcohol + beta-D-glucose 6-phosphate(2-)  (intracellular)
   Genes: RoseRS_4113

41. ADP:D-glucose 6-phosphotransferase, EC 2.7.1.147
   H(+) + AMP + beta-D-glucose 6-phosphate(2-) <-> beta-D-glucose + ADP  (intracellular)
   Genes: RoseRS_0099 or RoseRS_2512 or RoseRS_3170

42. ADP:D-glucose 6-phosphotransferase, EC 2.7.1.147
   H(+) + AMP + alpha-D-glucose 6-phosphate(2-) <-> ADP + alpha-D-glucose  (intracellular)
   Genes: RoseRS_0099 or RoseRS_2512 or RoseRS_3170

43. alpha-D-Glucose 1-phosphate 1,6-phosphomutase, EC 5.4.2.10, 5.4.2.2, 5.4.2.5, 5.4.2.6, 5.4.2.8
   alpha-D-glucose 6-phosphate(2-) <-> alpha-D-glucose 1-phosphate(2-)  (intracellular)
   Genes: MetaCyc_GH5Z_224_MONOMER or MetaCyc_GH5Z_2687_MONOMER

44. ADP:D-fructose-6-phosphate 1-phosphotransferase, EC 2.7.1.146
   H(+) + AMP + D-fructofuranose 1,6-bisphosphate(4-) <-> ADP + beta-D-fructofuranose 6-phosphate(2-)  (intracellular)
   Genes: RoseRS_1829 or RoseRS_1831 or RoseRS_2049 or RoseRS_2734 or RoseRS_4129 or RoseRS_4187